De Novo Triacylglycerol Biosynthesis TG(21:0/a-15:0/a-21:0) (SMP0109626, PW110669)

Organism: Bos taurus
Category: Metabolic

Summary
A triglyceride (TG, triacylglycerol, TAG, or triacylglyceride) is an ester derived from glycerol and three fatty acids. Triglycerides are the main constituents of body fat in humans and other animals, as well as vegetable fat. They are also present in the blood to enable the bidirectional transference of adipose fat and blood glucose from the liver, and are a major component of human skin oils (Wikipedia). De novo biosynthesis of triglycerides is also known as the phosphatidic acid pathway, and it is mainly associated with the liver and adipose tissue. All membrane-localized enzymes are coloured dark green in the image. First, dihydroxyacetone phosphate (or glycerone phosphate) from glycolysis is used by the cytosolic enzyme glycerol-3-phosphate dehydrogenase [NAD(+)] to synthesize sn-glycerol 3-phosphate. Second, the mitochondrial outer membrane enzyme glycerol-3-phosphate acyltransferase esterifies an acyl-group to the sn-1 position of sn-glycerol 3-phosphate to form 1-acyl-sn-glycerol 3-phosphate (lysophosphatidic acid or LPA). The next three steps are localized to the endoplasmic reticulum membrane. The enzyme 1-acyl-sn-glycerol-3-phosphate acyltransferase converts LPA into phosphatidic acid (1,2-diacyl-sn-glycerol 3-phosphate) by esterifying an acyl-group to the sn-2 position of the glycerol backbone. Next, magnesium-dependent phosphatidate phosphatase catalyzes the conversion of phosphatidic acid into diacylglycerol. Last, the enzyme diacylglycerol O-acyltransferase synthesizes triacylglycerol from diacylglycerol and a fatty acyl-CoA.

Proteins
Glycerol-3-phosphate dehydrogenase [NAD(+)], cytoplasmic (GPD1, Q5EA88); Dihydroxyacetone phosphate acyltransferase (GNPAT, A4IF87); Lipin 1 (LPIN1, E1BPE8); Diacylglycerol O-acyltransferase 1 (DGAT1, Q8MK44); 1-acyl-sn-glycerol-3-phosphate acyltransferase alpha (AGPAT1, Q95JH2)

Metabolites
Anteisoheneicosanoyl-CoA; Anteisopentadecanoyl-CoA; Coenzyme A; DG(21:0/a-15:0/0:0); Dihydroxyacetone phosphate; Glycerol 3-phosphate; Heneicosanoyl-CoA; Hydrogen Ion; LPA(21:0/0:0); NAD; NADH; PA(21:0/a-15:0); Phosphate; TG(21:0/a-15:0/a-21:0); Water

Reactions and transport
1. NADH + Dihydroxyacetone phosphate + Hydrogen Ion => NAD + Glycerol 3-phosphate; catalysed by Glycerol-3-phosphate dehydrogenase [NAD(+)], cytoplasmic (GPD1)
2. Heneicosanoyl-CoA + Glycerol 3-phosphate => Coenzyme A + LPA(21:0/0:0); catalysed by Dihydroxyacetone phosphate acyltransferase (GNPAT)
3. Transport: LPA(21:0/0:0) [Mitochondrial Outer Membrane] => LPA(21:0/0:0) [Endoplasmic Reticulum Membrane]
4. Anteisopentadecanoyl-CoA + LPA(21:0/0:0) => Coenzyme A + PA(21:0/a-15:0); catalysed by 1-acyl-sn-glycerol-3-phosphate acyltransferase alpha (AGPAT1)
5. Water + PA(21:0/a-15:0) => DG(21:0/a-15:0/0:0) + Phosphate; catalysed by Lipin 1 (LPIN1)
6. DG(21:0/a-15:0/0:0) + Anteisoheneicosanoyl-CoA => Coenzyme A + TG(21:0/a-15:0/a-21:0); catalysed by Diacylglycerol O-acyltransferase 1 (DGAT1)

Linked pathways
Glycolysis via Dihydroxyacetone phosphate